Boundary conditions - alternative fuels in Homo sapiens
Subsystem of S1SBMLmodel (Benjamin-Reyes-S/MitoCore-curation-workflow), a genome-scale metabolic model of Homo sapiens. It holds 5 reactions.

- Ethanol [external] -> Ethanol [cytosol]. ETOHt ethanol reversible transport, no gene assigned. Closed in the default model.
- H [external] + Butanoic acid [external] <-> H [cytosol] + Butanoic acid [cytosol]. BUTt2r Butyrate transport via proton symport, reversible, no gene assigned.
- Glycerol [cytosol] <-> Glycerol [external]. GLYCt glycerol transport via channel, no gene assigned.
- Creatine [cytosol] -> Creatine [external]. r0942 Creatine storage, no gene assigned. Closed in the default model.
- Phosphocreatine [cytosol] -> Phosphocreatine [external]. r0942b MitoCore Phosphocreatine storage, no gene assigned. Closed in the default model.